Reactions with no subsystem in an organism or community that the file does not name (part 4 of 4)
Subsystem of unknown_taxon_SEED_model (freiburgermsu/CommScores), a genome-scale metabolic model of an organism or community that the file does not name. It holds 384 reactions and 506 genes.

278. CDP-Diacylglycerol pyrophostatase (n-C18:0) (rxn08204_c0), EC 3.6.1.26
   H2O + CDP-1,2-dioctadecanoylglycerol => CMP + H+ + 1,2-dioctadecanoyl-sn-glycerol 3-phosphate  (cytosol)
   Genes: PAg3_S12_assembly.RAST.CDS.1129 or PAg3_S12_assembly.RAST.CDS.1129_mRNA or PAg3_S12_assembly.RAST.CDS.4202 or PAg3_S12_assembly.RAST.CDS.4202_mRNA

279. NADH:hydrogen-peroxide oxidoreductase (rxn00066_c0), EC 1.11.1.1
   NADH + H2O2 + H+ => 2 H2O + NAD  (cytosol)
   Genes: PAg3_S12_assembly.RAST.CDS.2509 and (PAg3_S12_assembly.RAST.CDS.2508 or PAg3_S12_assembly.RAST.CDS.2508_mRNA) and (PAg3_S12_assembly.RAST.CDS.2509 or PAg3_S12_assembly.RAST.CDS.2509_mRNA)

280. FMNH2-dependent monooxygenase (butanesulfonate) (rxn08470_c0), EC 1.14.14.5
   O2 + FMNH2 + butanesulfonate => H2O + FMN + H+ + Sulfite + Butanal  (cytosol)
   Genes: PAg3_S12_assembly.RAST.CDS.2086 or PAg3_S12_assembly.RAST.CDS.2086_mRNA or PAg3_S12_assembly.RAST.CDS.4072 or PAg3_S12_assembly.RAST.CDS.4072_mRNA

281. 1-Deoxy-D-xylulose kinase (rxn08380_c0), EC 2.7.1.-
   ATP + 1-Deoxy-D-xylulose => ADP + H+ + 1-deoxy-D-xylulose5-phosphate  (cytosol)
   Genes: PAg3_S12_assembly.RAST.CDS.3744 or PAg3_S12_assembly.RAST.CDS.3744_mRNA

282. 3-Phospho-D-glyceroyl phosphate phosphohydrolase (rxn01103_c0), EC 3.6.1.7
   H2O + 1,3-Bisphospho-D-glycerate => Phosphate + H+ + 3-Phosphoglycerate  (cytosol)
   Genes: PAg3_S12_assembly.RAST.CDS.2114 or PAg3_S12_assembly.RAST.CDS.2114_mRNA

283. Arbutin 6-phosphate glucohydrolase (rxn08025_c0), EC 3.2.1.86
   H2O + Arbutin-6P <=> D-glucose-6-phosphate + Quinol  (cytosol)
   Genes: PAg3_S12_assembly.RAST.CDS.1538 or PAg3_S12_assembly.RAST.CDS.1538_mRNA or PAg3_S12_assembly.RAST.CDS.2672 or PAg3_S12_assembly.RAST.CDS.2672_mRNA

284. 13-methyl-3-hydroxy-tetra-decanoyl-ACP hydro-lyase (rxn05402_c0), EC 4.2.1.0
   13-methyl-3-hydroxy-tetra-decanoyl-ACP <=> H2O + 13-methyl-trans-tetra-dec-2-enoyl-ACP  (cytosol)
   Genes: PAg3_S12_assembly.RAST.CDS.2100

285. 13-methyl-trans-tetra-dec-2-enoyl-ACP:NAD+ oxidoreductase (A-specific) (rxn05443_c0), EC 1.3.1.0
   NADH + H+ + 13-methyl-trans-tetra-dec-2-enoyl-ACP => NAD + 13-methyl-tetra-decanoyl-ACP  (cytosol)
   Genes: PAg3_S12_assembly.RAST.CDS.378 or PAg3_S12_assembly.RAST.CDS.378_mRNA

286. 6 phospho beta glucosidase (rxn09992_c0)
   H2O + Salicin-6P => D-glucose-6-phosphate + Saligenin  (cytosol)
   Genes: PAg3_S12_assembly.RAST.CDS.1538 or PAg3_S12_assembly.RAST.CDS.1538_mRNA or PAg3_S12_assembly.RAST.CDS.2672 or PAg3_S12_assembly.RAST.CDS.2672_mRNA

287. isoheptadecanoyl-Diacylglycerol kinase (rxn10253_c0), EC 2.7.1.107
   ATP + 1,2-Diisoheptadecanoyl-sn-glycerol <=> ADP + 1,2-diisoheptadecanoyl-sn-glycerol 3-phosphate  (cytosol)
   Genes: PAg3_S12_assembly.RAST.CDS.875 or PAg3_S12_assembly.RAST.CDS.875_mRNA

288. isoheptadecanoyl-phosphatidate cytidylyltransferase (rxn10220_c0), EC 2.7.7.41
   CTP + 1,2-diisoheptadecanoyl-sn-glycerol 3-phosphate => PPi + H+ + CDP-1,2-diisoheptadecanoylglycerol  (cytosol)
   Genes: PAg3_S12_assembly.RAST.CDS.1356 or PAg3_S12_assembly.RAST.CDS.1356_mRNA

289. 3-hydroxyacyl-[acyl-carrier-protein] dehydratase (n-C18:0) (rxn07979_c0), EC 4.2.1.61
   R-3-Hydroxyoctadecanoyl-acyl-carrierprotein- <=> H2O + trans-octadec-2-enoyl-[acyl-carrier protein]  (cytosol)
   Genes: PAg3_S12_assembly.RAST.CDS.1361 or PAg3_S12_assembly.RAST.CDS.1361_mRNA

290. enoyl-[acyl-carrier-protein] reductase (NADH) (n-C18:0) (rxn08396_c0), EC 1.3.1.9
   NADH + H+ + trans-octadec-2-enoyl-[acyl-carrier protein] <=> NAD + Octadecanoyl-ACP  (cytosol)
   Genes: PAg3_S12_assembly.RAST.CDS.378 or PAg3_S12_assembly.RAST.CDS.378_mRNA

291. 10-methyl-3-hydroxy-dodecanoyl-ACP hydro-lyase (rxn05373_c0), EC 4.2.1.0
   10-methyl-3-hydroxy-dodecanoyl-ACP <=> H2O + 10-methyl-trans-dodec-2-enoyl-ACP  (cytosol)
   Genes: PAg3_S12_assembly.RAST.CDS.2100 or (PAg3_S12_assembly.RAST.CDS.1361 or PAg3_S12_assembly.RAST.CDS.1361_mRNA)

292. 10-methyl-trans-dodec-2-enoyl-ACP:NAD+ oxidoreductase (A-specific) (rxn05436_c0), EC 1.3.1.0
   NADH + H+ + 10-methyl-trans-dodec-2-enoyl-ACP => NAD + 10-methyl-dodecanoyl-ACP  (cytosol)
   Genes: PAg3_S12_assembly.RAST.CDS.378 or PAg3_S12_assembly.RAST.CDS.378_mRNA

293. 3-Oxooctodecanoyl-ACP:malonyl-[acyl-carrier-protein] C-acyltransferase (decarboxylating) (rxn05460_c0), EC 2.3.1.0
   hexadecanoyl-acp + Malonyl-acyl-carrierprotein- => CO2 + ACP + 3-Oxooctodecanoyl-ACP  (cytosol)
   Genes: (PAg3_S12_assembly.RAST.CDS.2380 or PAg3_S12_assembly.RAST.CDS.2380_mRNA) or (PAg3_S12_assembly.RAST.CDS.2219 or PAg3_S12_assembly.RAST.CDS.2219_mRNA or PAg3_S12_assembly.RAST.CDS.4100 or PAg3_S12_assembly.RAST.CDS.4100_mRNA) or PAg3_S12_assembly.RAST.CDS.2164 or PAg3_S12_assembly.RAST.CDS.2152

294. 3-Hydroxyoctodecanoyl-ACP:NADP+ oxidoreductase (rxn05461_c0), EC 1.1.1.0
   NADPH + H+ + 3-Oxooctodecanoyl-ACP <=> NADP + 3-Hydroxyoctodecanoyl-ACP  (cytosol)
   Genes: PAg3_S12_assembly.RAST.CDS.2217

295. trans-Octodec-2-enoyl-ACP hydro-lyase (rxn05462_c0), EC 4.2.1.0
   3-Hydroxyoctodecanoyl-ACP <=> H2O + trans-Octodec-2-enoyl-ACP  (cytosol)
   Genes: PAg3_S12_assembly.RAST.CDS.1361 or PAg3_S12_assembly.RAST.CDS.1361_mRNA

296. trans-Octodec-2-enoyl-ACP:NAD+ oxidoreductase (A-specific) (rxn05464_c0), EC 1.3.1.0
   NADH + H+ + trans-Octodec-2-enoyl-ACP => NAD + Octodecanoyl-ACP  (cytosol)
   Genes: PAg3_S12_assembly.RAST.CDS.378 or PAg3_S12_assembly.RAST.CDS.378_mRNA

297. stearyl-ACP:[acyl-carrier-protein] transferase (rxn05459_c0), EC 2.3.1.3
   CoA + H+ + Octodecanoyl-ACP => strcoa + ACP  (cytosol)
   Genes: unknown gene

298. isopentadecanoyl-lipoteichoic acid synthesis (n=24), linked, N-acetylglucosamine substituted (rxn10313_c0), EC 2.7.8.-
   24 UDP-N-acetylglucosamine + Isopentadecanoyllipoteichoic acid (n=24), linked, unsubstituted <=> 24 UDP + Isopentadecanoyllipoteichoic acid (n=24), linked, N-acetyl-D-glucosamine  (cytosol)
   Genes: PAg3_S12_assembly.RAST.CDS.3633 or PAg3_S12_assembly.RAST.CDS.3633_mRNA

299. nitric oxide, NAD(P)H2:oxygen oxidoreductase (rxn03990_c0), EC 1.14.12.17
   NADH + 2 O2 + 2 NO => NAD + H+ + 2 Nitrate  (cytosol)
   Genes: PAg3_S12_assembly.RAST.CDS.3891

300. anteisopentadecanoyl-Diacylglycerol kinase (rxn10257_c0), EC 2.7.1.107
   ATP + 1,2-Dianteisopentadecanoyl-sn-glycerol <=> ADP + 1,2-dianteisopentadecanoyl-sn-glycerol 3-phosphate  (cytosol)
   Genes: PAg3_S12_assembly.RAST.CDS.875 or PAg3_S12_assembly.RAST.CDS.875_mRNA

301. anteisopentadecanoyl-phosphatidate cytidylyltransferase (rxn10224_c0), EC 2.7.7.41
   CTP + 1,2-dianteisopentadecanoyl-sn-glycerol 3-phosphate => PPi + H+ + CDP-1,2-dianteisopentadecanoylglycerol  (cytosol)
   Genes: PAg3_S12_assembly.RAST.CDS.1356 or PAg3_S12_assembly.RAST.CDS.1356_mRNA

302. FMN-dependent monooxygenase (taurine) (rxn05737_c0), EC 1.14.14.5
   O2 + Taurine + FMNH2 => H2O + FMN + H+ + Sulfite + Aminoacetaldehyde  (cytosol)
   Genes: PAg3_S12_assembly.RAST.CDS.2086 or PAg3_S12_assembly.RAST.CDS.2086_mRNA or PAg3_S12_assembly.RAST.CDS.4072 or PAg3_S12_assembly.RAST.CDS.4072_mRNA

303. aldehyde dehydrogenase (aminoacetaldehyde, NAD) (rxn05735_c0)
   H2O + NAD + Aminoacetaldehyde => NADH + Glycine + 2 H+  (cytosol)
   Genes: PAg3_S12_assembly.RAST.CDS.2292 or PAg3_S12_assembly.RAST.CDS.2292_mRNA or PAg3_S12_assembly.RAST.CDS.4 or PAg3_S12_assembly.RAST.CDS.4_mRNA

304. D-galactose 1-phosphatase (rxn08571_c0), EC 3.1.3.10, 3.1.3.94
   H2O + D-Galactose 1-phosphate => Phosphate + Galactose  (cytosol)
   Genes: PAg3_S12_assembly.RAST.CDS.2118 or PAg3_S12_assembly.RAST.CDS.2118_mRNA

305. 9-methyl-3-hydroxy-decanoyl-ACP hydro-lyase (rxn05394_c0), EC 4.2.1.0
   9-methyl-3-hydroxy-decanoyl-ACP <=> H2O + 9-methyl-trans-dec-2-enoyl-ACP  (cytosol)
   Genes: PAg3_S12_assembly.RAST.CDS.2100

306. 9-methyl-trans-dec-2-enoyl-ACP:NAD+ oxidoreductase (A-specific) (rxn05441_c0), EC 1.3.1.0
   NADH + H+ + 9-methyl-trans-dec-2-enoyl-ACP => NAD + 9-methyl-decanoyl-ACP  (cytosol)
   Genes: PAg3_S12_assembly.RAST.CDS.378 or PAg3_S12_assembly.RAST.CDS.378_mRNA

307. DNA synthesis (rxn05294_c0)
   0.516638 dATP + 0.516638 dGTP + 0.516638 dCTP + 0.516638 TTP => DNA + 2.06655 PPi  (cytosol)
   Genes: (PAg3_S12_assembly.RAST.CDS.3704 or PAg3_S12_assembly.RAST.CDS.3704_mRNA) and (PAg3_S12_assembly.RAST.CDS.892 or PAg3_S12_assembly.RAST.CDS.892_mRNA) and (PAg3_S12_assembly.RAST.CDS.203 or PAg3_S12_assembly.RAST.CDS.203_mRNA) and (PAg3_S12_assembly.RAST.CDS.1241 or PAg3_S12_assembly.RAST.CDS.1241_mRNA) and (PAg3_S12_assembly.RAST.CDS.2827 or PAg3_S12_assembly.RAST.CDS.2827_mRNA) and (PAg3_S12_assembly.RAST.CDS.2223 or PAg3_S12_assembly.RAST.CDS.2223_mRNA) and (PAg3_S12_assembly.RAST.CDS.1173 or PAg3_S12_assembly.RAST.CDS.1173_mRNA) and (PAg3_S12_assembly.RAST.CDS.4218 or PAg3_S12_assembly.RAST.CDS.4218_mRNA) and (PAg3_S12_assembly.RAST.CDS.3706 or PAg3_S12_assembly.RAST.CDS.3706_mRNA) and (PAg3_S12_assembly.RAST.CDS.351 or PAg3_S12_assembly.RAST.CDS.351_mRNA) and (PAg3_S12_assembly.RAST.CDS.1365 or PAg3_S12_assembly.RAST.CDS.1365_mRNA) and (PAg3_S12_assembly.RAST.CDS.3121 or PAg3_S12_assembly.RAST.CDS.3121_mRNA) and (PAg3_S12_assembly.RAST.CDS.3019 or PAg3_S12_assembly.RAST.CDS.3019_mRNA) and (PAg3_S12_assembly.RAST.CDS.1081 or PAg3_S12_assembly.RAST.CDS.1081_mRNA) and (PAg3_S12_assembly.RAST.CDS.2438 or PAg3_S12_assembly.RAST.CDS.2438_mRNA) and (PAg3_S12_assembly.RAST.CDS.3703 or PAg3_S12_assembly.RAST.CDS.3703_mRNA) and (PAg3_S12_assembly.RAST.CDS.3291 or PAg3_S12_assembly.RAST.CDS.3291_mRNA)

308. Lysophospholipase L2 (2-acylglycerophosphoethanolamine, n-C14:1) (rxn08840_c0), EC 3.1.1.5
   H2O + 2-Acyl-sn-glycero-3-phosphoethanolamine tetradec-7-enoyl => H+ + Glycerophosphoethanolamine + tetradecenoate  (cytosol)
   Genes: PAg3_S12_assembly.RAST.CDS.1636 or (PAg3_S12_assembly.RAST.CDS.3600 or PAg3_S12_assembly.RAST.CDS.3600_mRNA)

309. ATP:5-dehydro-2-deoxy-D-gluconate 6-phosphotransferase (rxn03932_c0)
   ATP + DKH => ADP + H+ + DKHP  (cytosol)
   Genes: (PAg3_S12_assembly.RAST.CDS.3398 or PAg3_S12_assembly.RAST.CDS.3398_mRNA) or (PAg3_S12_assembly.RAST.CDS.3400 or PAg3_S12_assembly.RAST.CDS.3401)

310. FACOAL140(ISO) (rxn05247_c0), EC 6.2.1.3
   ATP + CoA + fa1 => PPi + AMP + fa1coa  (cytosol)
   Genes: PAg3_S12_assembly.RAST.CDS.272 or PAg3_S12_assembly.RAST.CDS.272_mRNA

311. murein D,D-endopeptidase (murein3px4p) (periplasm) (rxn08896_c0)
   H2O + two disacharide linked murein units, tripeptide crosslinked tetrapeptide (A2pm->D-ala) (middle of chain) <=> two linked disacharide tetrapeptide and tripeptide murein units (uncrosslinked, middle of chain)  (cytosol)
   Genes: PAg3_S12_assembly.RAST.CDS.1945 or PAg3_S12_assembly.RAST.CDS.1945_mRNA

312. malonate carboxy lyase biotin independentbiotin dependent (rxn12206_c0), EC 4.1.1.88, 4.1.1.89
   H+ + Malonate => CO2 + Acetate  (cytosol)
   Genes: (PAg3_S12_assembly.RAST.CDS.3457 or PAg3_S12_assembly.RAST.CDS.3457_mRNA) and (PAg3_S12_assembly.RAST.CDS.3455 or PAg3_S12_assembly.RAST.CDS.3455_mRNA) and (PAg3_S12_assembly.RAST.CDS.3453 or PAg3_S12_assembly.RAST.CDS.3453_mRNA) and (PAg3_S12_assembly.RAST.CDS.3454 or PAg3_S12_assembly.RAST.CDS.3454_mRNA)

313. FMNH2-dependent monooxygenase (ethanesulfonate) (rxn08469_c0)
   O2 + FMNH2 + ethanesulfonate => H2O + FMN + H+ + Acetaldehyde + Sulfite  (cytosol)
   Genes: PAg3_S12_assembly.RAST.CDS.2086 or PAg3_S12_assembly.RAST.CDS.2086_mRNA or PAg3_S12_assembly.RAST.CDS.4072 or PAg3_S12_assembly.RAST.CDS.4072_mRNA

314. nitric oxide, NADPH2:oxygen oxidoreductase (rxn03991_c0), EC 1.14.12.17
   NADPH + 2 O2 + 2 NO => NADP + H+ + 2 Nitrate  (cytosol)
   Genes: PAg3_S12_assembly.RAST.CDS.3891

315. PPTT (rxn03892_c0), EC 2.5.1.-, 2.5.1.33
   Isopentenyldiphosphate + pendp => PPi + H+ + all-trans-Hexaprenyl diphosphate  (cytosol)
   Genes: PAg3_S12_assembly.RAST.CDS.1020 or PAg3_S12_assembly.RAST.CDS.1020_mRNA

316. trans-hexaprenyltranstransferase (rxn03891_c0), EC 2.5.1.-, 2.5.1.30
   Isopentenyldiphosphate + all-trans-Hexaprenyl diphosphate => PPi + H+ + all-trans-Heptaprenyl diphosphate  (cytosol)
   Genes: PAg3_S12_assembly.RAST.CDS.1020 or PAg3_S12_assembly.RAST.CDS.1020_mRNA

317. rxn12008 (rxn12008_c0), EC 2.5.1.-
   Isopentenyldiphosphate + all-trans-Heptaprenyl diphosphate => PPi + H+ + Farnesylfarnesylgeraniol  (cytosol)
   Genes: PAg3_S12_assembly.RAST.CDS.1020 or PAg3_S12_assembly.RAST.CDS.1020_mRNA

318. 4-methyl-trans-pent-2-enoyl-ACP:NAD+ oxidoreductase (A-specific) (rxn05445_c0), EC 1.3.1.0
   NADH + H+ + 4-methyl-trans-pent-2-enoyl-ACP => NAD + 4-methyl-pentanoyl-ACP  (cytosol)
   Genes: PAg3_S12_assembly.RAST.CDS.378 or PAg3_S12_assembly.RAST.CDS.378_mRNA

319. 12-methyl-trans-tridec-2-enoyl-ACP:NAD+ oxidoreductase (A-specific) (rxn05449_c0), EC 1.3.1.0
   NADH + H+ + 12-methyl-trans-tridec-2-enoyl-ACP => NAD + 12-methyl-tridecanoyl-ACP  (cytosol)
   Genes: PAg3_S12_assembly.RAST.CDS.378 or PAg3_S12_assembly.RAST.CDS.378_mRNA

320. FACOAL170(ISO) (rxn05252_c0), EC 6.2.1.3
   ATP + CoA + fa11 => PPi + AMP + fa11coa  (cytosol)
   Genes: PAg3_S12_assembly.RAST.CDS.272 or PAg3_S12_assembly.RAST.CDS.272_mRNA

321. Lysophospholipase L1 (2-acylglycerophosphoethanolamine, n-C18:0) (periplasm) (rxn08808_c0), EC 3.1.1.5
   H2O + H+ + L-2-Lysophosphatidylethanolamine => Glycerophosphoethanolamine + ocdca  (cytosol)
   Genes: PAg3_S12_assembly.RAST.CDS.1636 or (PAg3_S12_assembly.RAST.CDS.3600 or PAg3_S12_assembly.RAST.CDS.3600_mRNA)

322. 4-methyl-3-hydroxy-hexanoyl-ACP hydro-lyase (rxn05361_c0), EC 4.2.1.0
   4-methyl-3-hydroxy-hexanoyl-ACP <=> H2O + 4-methyl-trans-hex-2-enoyl-ACP  (cytosol)
   Genes: PAg3_S12_assembly.RAST.CDS.2100 or (PAg3_S12_assembly.RAST.CDS.1361 or PAg3_S12_assembly.RAST.CDS.1361_mRNA)

323. 4-methyl-trans-hex-2-enoyl-ACP:NAD+ oxidoreductase (A-specific) (rxn05433_c0), EC 1.3.1.0
   NADH + H+ + 4-methyl-trans-hex-2-enoyl-ACP => NAD + 4-methyl-hexanoyl-ACP  (cytosol)
   Genes: PAg3_S12_assembly.RAST.CDS.378 or PAg3_S12_assembly.RAST.CDS.378_mRNA

324. Biotin sulfoxide reductase (rxn08178_c0)
   NADH + H+ + d-biotin d-sulfoxide => H2O + NAD + BIOT  (cytosol)
   Genes: PAg3_S12_assembly.RAST.CDS.1056 or PAg3_S12_assembly.RAST.CDS.1056_mRNA

325. stearoyl-lipoteichoic acid synthesis (n=24), linked, N-acetylglucosamine substituted (rxn10309_c0), EC 2.7.8.-
   24 UDP-N-acetylglucosamine + Stearoyllipoteichoic acid (n=24), linked, unsubstituted <=> 24 UDP + Stearoyllipoteichoic acid (n=24), linked, N-acetyl-D-glucosamine  (cytosol)
   Genes: PAg3_S12_assembly.RAST.CDS.3633 or PAg3_S12_assembly.RAST.CDS.3633_mRNA

326. FACOAL150(ISO) (rxn05249_c0), EC 6.2.1.3
   ATP + CoA + fa3 => PPi + AMP + fa3coa  (cytosol)
   Genes: PAg3_S12_assembly.RAST.CDS.272 or PAg3_S12_assembly.RAST.CDS.272_mRNA

327. Dihydrolipoamide:NAD+ oxidoreductase (rxn01241_c0), EC 1.8.1.4
   NAD + Dihydrolipoamide <=> NADH + H+ + Lipoamide  (cytosol)
   Genes: PAg3_S12_assembly.RAST.CDS.1294 or PAg3_S12_assembly.RAST.CDS.1294

328. isohexadecanoyl-lipoteichoic acid synthesis (n=24), linked, N-acetylglucosamine substituted (rxn10315_c0), EC 2.7.8.-
   24 UDP-N-acetylglucosamine + Isohexadecanoyllipoteichoic acid (n=24), linked, unsubstituted <=> 24 UDP + Isohexadecanoyllipoteichoic acid (n=24), linked, N-acetyl-D-glucosamine  (cytosol)
   Genes: PAg3_S12_assembly.RAST.CDS.3633 or PAg3_S12_assembly.RAST.CDS.3633_mRNA

329. Lysophospholipase L2 (2-acylglycerophosphotidate, n-C14:1) (rxn08819_c0), EC 3.1.1.5
   H2O + 2-tetradec-7-enoyl-sn-glycerol 3-phosphate => 2 H+ + Glycerol-3-phosphate + tetradecenoate  (cytosol)
   Genes: PAg3_S12_assembly.RAST.CDS.1636 or (PAg3_S12_assembly.RAST.CDS.3600 or PAg3_S12_assembly.RAST.CDS.3600_mRNA)

330. murein D,D-endopeptidase (murein4px4px4p) (periplasm) (rxn08898_c0)
   H2O + three disacharide linked murein units (tetrapeptide crosslinked tetrapeptide (A2pm->D-ala) & tetrapeptide corsslinked tetrapeptide (A2pm->D-ala)) (middle of chain) <=> three disacharide linked murein units (tetrapeptide crosslinked tetrapeptide (A2pm->D-ala), one uncrosslinked tetrapaptide) (middle of chain)  (cytosol)
   Genes: PAg3_S12_assembly.RAST.CDS.1024 or PAg3_S12_assembly.RAST.CDS.1024_mRNA or PAg3_S12_assembly.RAST.CDS.2011 or PAg3_S12_assembly.RAST.CDS.2011_mRNA or PAg3_S12_assembly.RAST.CDS.2587 or PAg3_S12_assembly.RAST.CDS.2587_mRNA or PAg3_S12_assembly.RAST.CDS.3026 or PAg3_S12_assembly.RAST.CDS.3026_mRNA

331. murein D,D-endopeptidase (murein5px4p) (periplasm) (rxn08897_c0)
   H2O + two disacharide linked murein units, pentapeptide crosslinked tetrapeptide (A2pm->D-ala) (middle of chain) <=> two linked disacharide pentapeptide and tetrapeptide murein units (uncrosslinked, middle of chain)  (cytosol)
   Genes: PAg3_S12_assembly.RAST.CDS.1945 or PAg3_S12_assembly.RAST.CDS.1945_mRNA

332. diacylglycerol kinase (n-C12:0) (rxn08294_c0), EC 2.7.1.107
   ATP + 1,2-Diacyl-sn-glycerol didodecanoyl => ADP + 1,2-didodecanoyl-sn-glycerol 3-phosphate  (cytosol)
   Genes: PAg3_S12_assembly.RAST.CDS.875 or PAg3_S12_assembly.RAST.CDS.875_mRNA

333. CDP-diacylglycerol synthetase (n-C12:0) (rxn08306_c0), EC 2.7.7.41
   CTP + 1,2-didodecanoyl-sn-glycerol 3-phosphate => PPi + H+ + CDP-1,2-didodecanoylglycerol  (cytosol)
   Genes: PAg3_S12_assembly.RAST.CDS.1356 or PAg3_S12_assembly.RAST.CDS.1356_mRNA

334. CDP-Diacylglycerol pyrophostatase (n-C12:0) (rxn08199_c0), EC 3.6.1.26
   H2O + CDP-1,2-didodecanoylglycerol => CMP + H+ + 1,2-didodecanoyl-sn-glycerol 3-phosphate  (cytosol)
   Genes: PAg3_S12_assembly.RAST.CDS.1129 or PAg3_S12_assembly.RAST.CDS.1129_mRNA or PAg3_S12_assembly.RAST.CDS.4202 or PAg3_S12_assembly.RAST.CDS.4202_mRNA

335. FMNH2-dependent monooxygenase (rxn08467_c0), EC 1.14.14.5
   O2 + FMNH2 + Isethionate => H2O + FMN + H+ + Sulfite + Glycolaldehyde  (cytosol)
   Genes: PAg3_S12_assembly.RAST.CDS.2086 or PAg3_S12_assembly.RAST.CDS.2086_mRNA or PAg3_S12_assembly.RAST.CDS.4072 or PAg3_S12_assembly.RAST.CDS.4072_mRNA

336. 4-amino-5-hydroxymethyl-2-methylpyrimidine synthetase (rxn09997_c0)
   0.5 O2 + Phosphate + H+ + Glycolaldehyde + Toxopyrimidine => H2O + AIR  (cytosol)
   Genes: unknown gene

337. 4-amino-2-methyl-5-phosphomethylpyrimidine synthetase (rxn08131_c0)
   H2O + NAD + AIR <=> NADH + 2 Formate + 4 H+ + 4-Amino-5-phosphomethyl-2-methylpyrimidine  (cytosol)
   Genes: PAg3_S12_assembly.RAST.CDS.4576 or PAg3_S12_assembly.RAST.CDS.4576_mRNA

338. nucleoside-triphosphatase (XTP) (rxn09012_c0), EC 3.6.1.-, 3.6.1.15
   H2O + XTP => Phosphate + H+ + XDP  (cytosol)
   Genes: (PAg3_S12_assembly.RAST.CDS.1197 or PAg3_S12_assembly.RAST.CDS.1197_mRNA) or PAg3_S12_assembly.RAST.CDS.1197

339. Gp4G hydrolase (rxn08667_c0)
   H2O + GppppG <=> 2 GDP  (cytosol)
   Genes: PAg3_S12_assembly.RAST.CDS.1232 or PAg3_S12_assembly.RAST.CDS.1232_mRNA

340. 6 phospho beta D glucosyl 1 4 D glucose 6 phosphoglucohydrolase (rxn00608_c0), EC 3.2.1.86
   H2O + cellobiose 6-phoshate => D-Glucose + D-glucose-6-phosphate  (cytosol)
   Genes: PAg3_S12_assembly.RAST.CDS.1538 or PAg3_S12_assembly.RAST.CDS.1538_mRNA or PAg3_S12_assembly.RAST.CDS.2672 or PAg3_S12_assembly.RAST.CDS.2672_mRNA

341. 8-methyl-trans-non-2-enoyl-ACP:NAD+ oxidoreductase (A-specific) (rxn05447_c0), EC 1.3.1.0
   NADH + H+ + 8-methyl-trans-non-2-enoyl-ACP => NAD + 8-methyl-nonanoyl-ACP  (cytosol)
   Genes: PAg3_S12_assembly.RAST.CDS.378 or PAg3_S12_assembly.RAST.CDS.378_mRNA

342. Undecaprenyl-diphospho-N-acetylmuramoyl-(N-acetylglucosamine)- (rxn03409_c0), EC 6.3.1.2
   ATP + NH3 + Undecaprenyl-diphospho-N-acetylmuramoyl--N-acetylglucosamine-L-ala-D-glu-meso-2-6-diaminopimeloyl-D-ala-D-ala => ADP + Phosphate + H+ + Undecaprenyl-diphospho-N-acetylmuramoyl-(N-acetylglucosamine)-L-alanyl-D-glutaminyl-meso-2,6-diaminopimeloyl-D-alanyl-D-alanine  (cytosol)
   Genes: PAg3_S12_assembly.RAST.CDS.4137 or PAg3_S12_assembly.RAST.CDS.4137_mRNA

343. mRNA synthesis (rxn05295_c0)
   0.524496 ATP + 0.644609 GTP + 0.400378 CTP + 0.432409 UTP => mRNA + 2.00189 PPi  (cytosol)
   Genes: (PAg3_S12_assembly.RAST.CDS.3558 or PAg3_S12_assembly.RAST.CDS.3558_mRNA) and (PAg3_S12_assembly.RAST.CDS.3701 or PAg3_S12_assembly.RAST.CDS.3701_mRNA) and PAg3_S12_assembly.RAST.CDS.2379 and (PAg3_S12_assembly.RAST.CDS.4571 or PAg3_S12_assembly.RAST.CDS.4571_mRNA or PAg3_S12_assembly.RAST.CDS.4572 or PAg3_S12_assembly.RAST.CDS.4572_mRNA) and (PAg3_S12_assembly.RAST.CDS.2828 or PAg3_S12_assembly.RAST.CDS.2828_mRNA) and (PAg3_S12_assembly.RAST.CDS.3908 or PAg3_S12_assembly.RAST.CDS.3908_mRNA) and (PAg3_S12_assembly.RAST.CDS.1033 or PAg3_S12_assembly.RAST.CDS.1033_mRNA)

344. 3-hydroxyacyl-[acyl-carrier-protein] dehydratase (n-C14:1) (rxn07977_c0), EC 4.2.1.61
   (R)-3-hydroxy-cis-myristol-7-eoyl-[acyl-carrier protein] <=> H2O + trans-3-cis-7-myristoleoyl-[acyl-carrier protein]  (cytosol)
   Genes: PAg3_S12_assembly.RAST.CDS.2100 or (PAg3_S12_assembly.RAST.CDS.1361 or PAg3_S12_assembly.RAST.CDS.1361_mRNA)

345. myristoyl-lipoteichoic acid synthesis (n=24), linked, N-acetylglucosamine substituted (rxn10308_c0), EC 2.7.8.-
   24 UDP-N-acetylglucosamine + Myristoyllipoteichoic acid (n=24), linked, unsubstituted <=> 24 UDP + Myristoyllipoteichoic acid (n=24), linked, N-acetyl-D-glucosamine  (cytosol)
   Genes: PAg3_S12_assembly.RAST.CDS.3633 or PAg3_S12_assembly.RAST.CDS.3633_mRNA

346. protein dithiol NADP plus oxidoreductase (rxn06526_c0), EC 1.8.1.8
   NADP + Protein dithiol <=> NADPH + H+ + Protein disulfide  (cytosol)
   Genes: PAg3_S12_assembly.RAST.CDS.1406 or PAg3_S12_assembly.RAST.CDS.1406_mRNA or PAg3_S12_assembly.RAST.CDS.974 or PAg3_S12_assembly.RAST.CDS.974_mRNA

347. Cystathionine L-homocysteine-lyase (deaminating) (rxn00950_c0), EC 4.4.1.8
   H2O + Cystathionine => NH3 + Pyruvate + Homocysteine  (cytosol)
   Genes: (PAg3_S12_assembly.RAST.CDS.2795 or PAg3_S12_assembly.RAST.CDS.2795_mRNA) or (PAg3_S12_assembly.RAST.CDS.172 or PAg3_S12_assembly.RAST.CDS.172_mRNA)

348. isotetradecanoyl-Diacylglycerol kinase (rxn10255_c0), EC 2.7.1.107
   ATP + 1,2-Diisotetradecanoyl-sn-glycerol <=> ADP + 1,2-diisotetradecanoyl-sn-glycerol 3-phosphate  (cytosol)
   Genes: PAg3_S12_assembly.RAST.CDS.875 or PAg3_S12_assembly.RAST.CDS.875_mRNA

349. isotetradecanoyl-phosphatidate cytidylyltransferase (rxn10222_c0), EC 2.7.7.41
   CTP + 1,2-diisotetradecanoyl-sn-glycerol 3-phosphate => PPi + H+ + CDP-1,2-diisotetradecanoylglycerol  (cytosol)
   Genes: PAg3_S12_assembly.RAST.CDS.1356 or PAg3_S12_assembly.RAST.CDS.1356_mRNA

350. isotetradecanoyl-lipoteichoic acid synthesis (n=24), linked, N-acetylglucosamine substituted (rxn10312_c0), EC 2.7.8.-
   24 UDP-N-acetylglucosamine + Isotetradecanoyllipoteichoic acid (n=24), linked, unsubstituted <=> 24 UDP + Isotetradecanoyllipoteichoic acid (n=24), linked, N-acetyl-D-glucosamine  (cytosol)
   Genes: PAg3_S12_assembly.RAST.CDS.3633 or PAg3_S12_assembly.RAST.CDS.3633_mRNA

351. polyphosphate kinase (rxn00104_c0), EC 2.7.4.1
   ATP + PPi + H+ <=> ADP + Triphosphate  (cytosol)
   Genes: PAg3_S12_assembly.RAST.CDS.3850 or PAg3_S12_assembly.RAST.CDS.3850_mRNA

352. Triphosphate phosphohydrolase (rxn00106_c0), EC 3.6.1.1, 3.6.1.25
   H2O + Triphosphate => Phosphate + PPi + 2 H+  (cytosol)
   Genes: PAg3_S12_assembly.RAST.CDS.2819 or PAg3_S12_assembly.RAST.CDS.2819_mRNA

353. adenylate kinase (Inorganic triphosphate) (rxn10052_c0)
   AMP + Triphosphate <=> ADP + PPi  (cytosol)
   Genes: PAg3_S12_assembly.RAST.CDS.3115 or PAg3_S12_assembly.RAST.CDS.3115_mRNA

354. rxn42230_c0, EC 2.5.1.17
   2 ATP + Reduced-Flavoproteins + 2 Cbi(II) <=> 3 H+ + 2 Triphosphate + 2 Adenosyl cobinamide + Oxidized-Flavoproteins  (cytosol)
   Genes: PAg3_S12_assembly.RAST.CDS.347 or PAg3_S12_assembly.RAST.CDS.347_mRNA

355. Nucleoside triphosphate pyrophosphorylase (dttp) (rxn09014_c0), EC 3.6.1.-
   H2O + TTP => PPi + 2 H+ + dTMP  (cytosol)
   Genes: PAg3_S12_assembly.RAST.CDS.4370 or PAg3_S12_assembly.RAST.CDS.4370_mRNA

356. diacylglycerol kinase (n-C14:0) (rxn08295_c0), EC 2.7.1.107
   ATP + 1,2-Diacyl-sn-glycerol ditetradecanoyl => ADP + 1,2-ditetradecanoyl-sn-glycerol 3-phosphate  (cytosol)
   Genes: PAg3_S12_assembly.RAST.CDS.875 or PAg3_S12_assembly.RAST.CDS.875_mRNA

357. aldose reductase (acetol) (rxn08122_c0)
   NADH + H+ + Acetol <=> NAD + (R)-1,2-Propanediol  (cytosol)
   Genes: PAg3_S12_assembly.RAST.CDS.175 or PAg3_S12_assembly.RAST.CDS.175_mRNA

358. 4-(phosphonooxy)threonine:NAD oxidoreductase (rxn11663_c0), EC 1.1.1.262
   NAD + 4-(Phosphonooxy)-threonine => NADH + CO2 + 3-Amino-2-oxopropyl phosphate  (cytosol)
   Genes: PAg3_S12_assembly.RAST.CDS.1235 or PAg3_S12_assembly.RAST.CDS.1235_mRNA

359. diacylglycerol kinase (n-C16:1) (rxn08298_c0), EC 2.7.1.107
   ATP + 1,2-Diacyl-sn-glycerol dihexadec-9-enoyl => ADP + 1,2-dihexadec-9-enoyl-sn-glycerol 3-phosphate  (cytosol)
   Genes: PAg3_S12_assembly.RAST.CDS.875 or PAg3_S12_assembly.RAST.CDS.875_mRNA

360. CDP-diacylglycerol synthetase (n-C16:1) (rxn08310_c0), EC 2.7.7.41
   CTP + 1,2-dihexadec-9-enoyl-sn-glycerol 3-phosphate => PPi + H+ + CDP-1,2-dihexadec-9-enoylglycerol  (cytosol)
   Genes: PAg3_S12_assembly.RAST.CDS.1356 or PAg3_S12_assembly.RAST.CDS.1356_mRNA

361. CDP-Diacylglycerol pyrophostatase (n-C16:1) (rxn08203_c0), EC 3.6.1.26
   H2O + CDP-1,2-dihexadec-9-enoylglycerol => CMP + H+ + 1,2-dihexadec-9-enoyl-sn-glycerol 3-phosphate  (cytosol)
   Genes: PAg3_S12_assembly.RAST.CDS.1129 or PAg3_S12_assembly.RAST.CDS.1129_mRNA or PAg3_S12_assembly.RAST.CDS.4202 or PAg3_S12_assembly.RAST.CDS.4202_mRNA

362. Ferredoxin:NADP+ oxidoreductase (rxn14159_c0), EC 1.18.1.2
   NADPH + 2 Oxidizedferredoxin => NADP + H+ + 2 Reducedferredoxin  (cytosol)
   Genes: PAg3_S12_assembly.RAST.CDS.4207

363. cyclic bis(3->5')diguanylate 3-guanylylhydrolase (rxn14146_c0), EC 3.1.4.52
   H2O + cdiGMP <=> H+ + 5'-Phosphoguanylyl(3'->5')guanosine  (cytosol)
   Genes: PAg3_S12_assembly.RAST.CDS.3641 or PAg3_S12_assembly.RAST.CDS.259 or PAg3_S12_assembly.RAST.CDS.3648 or PAg3_S12_assembly.RAST.CDS.367

364. 4 amino 4 deoxy alpha L arabinopyranosyl ditrans octacis undecaprenyl phosphate lipid IVA 4 amino 4 deoxy beta L arabinopyranosyltransferase (rxn16615_c0), EC 2.4.2.43
   Lipid IV(A) + Undecaprenyl phosphate alpha-L-Ara4N <=> (2Z,6Z,10Z,14Z,18Z,22Z,26Z,30Z,34E,38E)-3,7,11,15,19,23,27,31,35,39,43-undecamethyltetratetraconta-2,6,10,14,18,22,26,30,34,38,42-undecaen-1-yl phosphate + Lipid IIA  (cytosol)
   Genes: PAg3_S12_assembly.RAST.CDS.4081

365. trans,trans,cis-geranylgeranyl-diphosphate:isopentenyl-diphosphategeranylgeranylcistransferase (rxn14061_c0), EC 2.5.1.-, 2.5.1.31
   Isopentenyldiphosphate + trans,trans,cis-Geranylgeranyl diphosphate => PPi + H+ + ditrans,dicis-Pentaprenyl diphosphate  (cytosol)
   Genes: PAg3_S12_assembly.RAST.CDS.1355 or PAg3_S12_assembly.RAST.CDS.1355_mRNA

366. ditrans,dicis-pentaprenyl-diphosphate:isopentenyl-diphosphatepentaprenylcistransferase (rxn14333_c0), EC 2.5.1.-, 2.5.1.31
   Isopentenyldiphosphate + ditrans,dicis-Pentaprenyl diphosphate => PPi + H+ + ditrans,tricis-Hexaprenyl diphosphate  (cytosol)
   Genes: PAg3_S12_assembly.RAST.CDS.1355 or PAg3_S12_assembly.RAST.CDS.1355_mRNA

367. ditrans,tricis-hexaprenyl-diphosphate:isopentenyl-diphosphatehexaprenylcistransferase (rxn14334_c0), EC 2.5.1.-, 2.5.1.31
   Isopentenyldiphosphate + ditrans,tricis-Hexaprenyl diphosphate => PPi + H+ + ditrans,tetracis-Heptaprenyl diphosphate  (cytosol)
   Genes: PAg3_S12_assembly.RAST.CDS.1355 or PAg3_S12_assembly.RAST.CDS.1355_mRNA

368. ditrans,tetracis-heptaprenyl-diphosphate:isopentenyl-diphosphateheptaprenylcistransferase (rxn14040_c0), EC 2.5.1.-, 2.5.1.31
   Isopentenyldiphosphate + ditrans,tetracis-Heptaprenyl diphosphate => PPi + H+ + ditrans,pentacis-Octaprenyl diphosphate  (cytosol)
   Genes: PAg3_S12_assembly.RAST.CDS.1355 or PAg3_S12_assembly.RAST.CDS.1355_mRNA

369. ditrans,pentacis-octaprenyl-diphosphate:isopentenyl-diphosphateoctaprenylcistransferase (rxn14011_c0), EC 2.5.1.-, 2.5.1.31
   Isopentenyldiphosphate + ditrans,pentacis-Octaprenyl diphosphate => PPi + H+ + ditrans,hexacis-Nonaprenyl diphosphate  (cytosol)
   Genes: PAg3_S12_assembly.RAST.CDS.1355 or PAg3_S12_assembly.RAST.CDS.1355_mRNA

370. ditrans,hexacis-nonaprenyl-diphosphate:isopentenyl-diphosphatenonaprenylcistransferase (rxn13957_c0), EC 2.5.1.-, 2.5.1.31
   Isopentenyldiphosphate + ditrans,hexacis-Nonaprenyl diphosphate => PPi + H+ + all trans Decaprenyl diphosphate  (cytosol)
   Genes: PAg3_S12_assembly.RAST.CDS.1355 or PAg3_S12_assembly.RAST.CDS.1355_mRNA

371. di trans poly cis decaprenyl diphosphate isopentenyl diphosphate undecaprenylcistransferase (rxn05030_c0), EC 2.5.1.-, 2.5.1.31
   Isopentenyldiphosphate + all trans Decaprenyl diphosphate => PPi + H+ + Bactoprenyl diphosphate  (cytosol)
   Genes: PAg3_S12_assembly.RAST.CDS.1355 or PAg3_S12_assembly.RAST.CDS.1355_mRNA

372. RXN0-6576 (rxn26439_c0), EC 2.1.1.265
   S-Adenosyl-L-methionine + CPD0-2380 => S-Adenosyl-homocysteine + methanetellurite  (cytosol)
   Genes: PAg3_S12_assembly.RAST.CDS.3852 or PAg3_S12_assembly.RAST.CDS.3852_mRNA

373. Flavodoxin NADP plus reductase (rxn19704_c0), EC 1.18.1.2, 1.19.1.1
   NADP + H+ + Reduced-flavodoxins <=> NADPH + Oxidized-flavodoxins  (cytosol)
   Genes: PAg3_S12_assembly.RAST.CDS.4207 and (PAg3_S12_assembly.RAST.CDS.2093 or PAg3_S12_assembly.RAST.CDS.2093_mRNA)

374. rxn04132 (rxn04132_c0)
   H2O + 5-Hydroxyisourate => CO2 + H+ + (R)-Allantoin  (cytosol)
   Genes: unknown gene

375. ATP aminohydrolase (rxn00064_c0), EC 3.5.4.18
   H2O + ATP + H+ => NH3 + ITP  (cytosol)
   Genes: unknown gene

376. rxn04133 (rxn04133_c0)
   H2O + 5-Hydroxyisourate => CO2 + H+ + Allantoin  (cytosol)
   Genes: unknown gene

377. enterobactin Fe(III) binding (spontaneous) (rxn08502_e0)
   Enterobactin + fe3 <=> Fe-enterochlin  (extracellular)
   Genes: unknown gene

378. O-Succinylbenzoyl-CoA 1,4-dihydroxy-2-naphthoate-lyase (rxn02898_c0), EC 4.1.3.36
   Succinylbenzoyl-CoA => CoA + 1-4-Dihydroxy-2-naphthoate  (cytosol)
   Genes: unknown gene

379. thiamin diphosphatase, extracellular (rxn09632_c0)
   2 H2O + TPP => 2 Phosphate + 2 H+ + Thiamin  (cytosol)
   Genes: unknown gene

380. 2-succinyl-6-hydroxy-2,4-cyclohexadiene-1-carboxylate synthase (rxn10626_c0)
   4-Oxobutanoate + Isochorismate => SHCHC + Pyruvate  (cytosol)
   Genes: unknown gene

381. biotin-carboxyl-carrier-protein:carbon-dioxide ligase (ADP-forming) (rxn06672_c0), EC 6.3.4.14
   ATP + H2CO3 + Holo-[carboxylase] => ADP + Phosphate + H+ + Carboxybiotin-carboxyl-carrier protein  (cytosol)
   Genes: PAg3_S12_assembly.RAST.CDS.4561 and (PAg3_S12_assembly.RAST.CDS.4530 or PAg3_S12_assembly.RAST.CDS.4530_mRNA) and (PAg3_S12_assembly.RAST.CDS.4531 or PAg3_S12_assembly.RAST.CDS.4531_mRNA)

382. Acetyl-CoA:carbon-dioxide ligase (ADP-forming) (rxn06673_c0), EC 6.4.1.2
   Acetyl-CoA + Carboxybiotin-carboxyl-carrier protein => Malonyl-CoA + Holo-[carboxylase]  (cytosol)
   Genes: (PAg3_S12_assembly.RAST.CDS.2395 or PAg3_S12_assembly.RAST.CDS.2395_mRNA) and (PAg3_S12_assembly.RAST.CDS.1366 or PAg3_S12_assembly.RAST.CDS.1366_mRNA)

383. reduced riboflavin NAD plus oxidoreductase (rxn08521_c0), EC 1.5.1.30, 1.5.1.41
   NADH + 2 H+ + Riboflavin <=> NAD + Reduced riboflavin  (cytosol)
   Genes: PAg3_S12_assembly.RAST.CDS.3580

384. reduced-riboflavin:NADP+ oxidoreductase (rxn03976_c0), EC 1.5.1.30, 1.5.1.41
   NADP + Reduced riboflavin <=> NADPH + 2 H+ + Riboflavin  (cytosol)
   Genes: PAg3_S12_assembly.RAST.CDS.3580